# Degradation of aromatic compounds - Rhodocytophaga rosea
KEGG pathway rhoz01220
Organism: Rhodocytophaga rosea (Prokaryotes > Bacteria > Bacteroidota > Rhodocytophaga)
Genes are placed on KEGG's reference pathway by orthology. The organism may not use every step.
Class: Pathway map

Microorganisms are known to be capable of degrading diverse chemical substances including man-made chemicals in the environment that are mostly aromatic compounds. This diagram illustrates combination patterns of reaction modules for biodegradation of aromatic compounds, consisting of three main types of ring dihydroxylation modules, followed by meta- or ortho-cleavage modules, together with an optional preprocessing module for converting methyl group to carboxyl group on the aromatic ring.

Reactions
- Catechol => 2-Hydroxymuconate semialdehyde. Catechol + Oxygen <=> 2-Hydroxymuconate semialdehyde (R00816, EC 1.13.11.2). Catalysed by catechol 2,3-dioxygenase: GXP67_29295, GXP67_36135.
- 2-Hydroxymuconate <=> gamma-Oxalocrotonate (R03966, EC 5.3.2.6). Catalysed by 4-oxalocrotonate tautomerase: GXP67_00215.
- 4-Methylcatechol => 2-Hydroxy-5-methyl-cis,cis-muconic semialdehyde. 4-Methylcatechol + Oxygen <=> 2-Hydroxy-5-methyl-cis,cis-muconic semialdehyde (R05295, EC 1.13.11.2). Catalysed by catechol 2,3-dioxygenase: GXP67_29295, GXP67_36135.
- 2-Hydroxy-5-methyl-cis,cis-muconate <=> 2-Oxo-5-methyl-cis-muconate (R05389, EC 5.3.2.6). Catalysed by 4-oxalocrotonate tautomerase: GXP67_00215.
- 2-Oxo-2,3-dihydrofuran-5-acetate => 3-Oxoadipate. 2-Oxo-2,3-dihydrofuran-5-acetate + H2O <=> 3-Oxoadipate (R02991, EC 3.1.1.24). Catalysed by 3-oxoadipate enol-lactonase: pcaD (GXP67_01770).
- 3,4-Dihydroxybenzoate => 3-Carboxy-cis,cis-muconate. 3,4-Dihydroxybenzoate + Oxygen <=> 3-Carboxy-cis,cis-muconate (R01631, EC 1.13.11.3). Catalysed by protocatechuate 3,4-dioxygenase, alpha subunit: pcaG (GXP67_01785); protocatechuate 3,4-dioxygenase, beta subunit: pcaH (GXP67_01780), GXP67_26135.
- 2-Carboxy-2,5-dihydro-5-oxofuran-2-acetate => 2-Oxo-2,3-dihydrofuran-5-acetate. 2-Carboxy-2,5-dihydro-5-oxofuran-2-acetate <=> 2-Oxo-2,3-dihydrofuran-5-acetate + CO2 (R03470, EC 4.1.1.44). Catalysed by 4-carboxymuconolactone decarboxylase: pcaC (GXP67_01775), GXP67_12075.
- 4-Hydroxybenzoate => 3,4-Dihydroxybenzoate. 4-Hydroxybenzoate + Oxygen + NADPH + H+ <=> 3,4-Dihydroxybenzoate + NADP+ + H2O (R01298, EC 1.14.13.2). Catalysed by p-hydroxybenzoate 3-monooxygenase: GXP67_01765.
- 2,3-Dihydroxytoluene => 2-Hydroxy-6-keto-2,4-heptadienoate. 2,3-Dihydroxytoluene + Oxygen <=> 2-Hydroxy-6-keto-2,4-heptadienoate (R04089, EC 1.13.11.2). Catalysed by catechol 2,3-dioxygenase: GXP67_29295, GXP67_36135.
- epsilon-Caprolactone => 6-Hydroxyhexanoic acid. epsilon-Caprolactone + H2O <=> 6-Hydroxyhexanoic acid (R03751, EC 3.1.1.17). Catalysed by gluconolactonase: GXP67_14530, GXP67_14855, GXP67_35960, GXP67_36110.
- 3-Vinylcatechol => 2-Hydroxy-6-oxoocta-2,4,7-trienoate. 3-Vinylcatechol + Oxygen <=> 2-Hydroxy-6-oxoocta-2,4,7-trienoate (R05404, EC 1.13.11.2). Catalysed by catechol 2,3-dioxygenase: GXP67_29295, GXP67_36135.
